One subsystem of Lu2021_Ylipolytica_MODEL2109130007 (rpazuki/Organisms-Of-Interest), a genome-scale metabolic model of an organism or community that the file does not name: 8 reactions and 2 genes.

1. phosphatidylinositol 3-kinase (1-16:0, 2-16:1), vacuolar membrane, EC 2.7.1.137, 2.7.11.1
   1-phosphatidyl-1D-myo-inositol (1-16:0, 2-16:1) + ATP → H+ + ADP + 1-phosphatidyl-1D-myo-inositol 3-phosphate (1-16:0, 2-16:1)  (vacuolar membrane)
   Genes: YBR097W and YLR240W
   Evidence: PMID 22345606

2. phosphatidylinositol 3-kinase (1-16:1, 2-16:1), vacuolar membrane, EC 2.7.1.137, 2.7.11.1
   ATP + 1-phosphatidyl-1D-myo-inositol (1-16:1, 2-16:1) → H+ + ADP + 1-phosphatidyl-1D-myo-inositol 3-phosphate (1-16:1, 2-16:1)  (vacuolar membrane)
   Genes: YBR097W and YLR240W
   Evidence: PMID 22345606

3. phosphatidylinositol 3-kinase (1-18:0, 2-16:1), vacuolar membrane, EC 2.7.1.137, 2.7.11.1
   ATP + 1-phosphatidyl-1D-myo-inositol (1-18:0, 2-16:1) → H+ + ADP + 1-phosphatidyl-1D-myo-inositol 3-phosphate (1-18:0, 2-16:1)  (vacuolar membrane)
   Genes: YBR097W and YLR240W
   Evidence: PMID 22345606

4. phosphatidylinositol 3-kinase (1-18:1, 2-16:1), vacuolar membrane, EC 2.7.1.137, 2.7.11.1
   ATP + 1-phosphatidyl-1D-myo-inositol (1-18:1, 2-16:1) → H+ + ADP + 1-phosphatidyl-1D-myo-inositol 3-phosphate (1-18:1, 2-16:1)  (vacuolar membrane)
   Genes: YBR097W and YLR240W
   Evidence: PMID 22345606

5. phosphatidylinositol 3-kinase (1-16:0, 2-18:1), vacuolar membrane, EC 2.7.1.137, 2.7.11.1
   ATP + 1-phosphatidyl-1D-myo-inositol (1-16:0, 2-18:1) → H+ + ADP + 1-phosphatidyl-1D-myo-inositol 3-phosphate (1-16:0, 2-18:1)  (vacuolar membrane)
   Genes: YBR097W and YLR240W
   Evidence: PMID 22345606

6. phosphatidylinositol 3-kinase (1-16:1, 2-18:1), vacuolar membrane, EC 2.7.1.137, 2.7.11.1
   ATP + 1-phosphatidyl-1D-myo-inositol (1-16:1, 2-18:1) → H+ + ADP + 1-phosphatidyl-1D-myo-inositol 3-phosphate (1-16:1, 2-18:1)  (vacuolar membrane)
   Genes: YBR097W and YLR240W
   Evidence: PMID 22345606

7. phosphatidylinositol 3-kinase (1-18:0, 2-18:1), vacuolar membrane, EC 2.7.1.137, 2.7.11.1
   ATP + 1-phosphatidyl-1D-myo-inositol (1-18:0, 2-18:1) → H+ + ADP + 1-phosphatidyl-1D-myo-inositol 3-phosphate (1-18:0, 2-18:1)  (vacuolar membrane)
   Genes: YBR097W and YLR240W
   Evidence: PMID 22345606

8. phosphatidylinositol 3-kinase (1-18:1, 2-18:1), vacuolar membrane, EC 2.7.1.137, 2.7.11.1
   ATP + 1-phosphatidyl-1D-myo-inositol (1-18:1, 2-18:1) → H+ + ADP + 1-phosphatidyl-1D-myo-inositol 3-phosphate (1-18:1, 2-18:1)  (vacuolar membrane)
   Genes: YBR097W and YLR240W
   Evidence: PMID 22345606

Subsystem: Autophagy - other